Jol_et_al2012_Yeast_network_EFM_NET_analysis (tlubitz/parameter_balancing): Anaplerotic Reactions
Organism: an organism or community that the file does not name
4 reactions.
The model file names no subsystems; reactions are grouped by the subsystem or pathway that their identifiers have in BiGG, VMH, KEGG or MetaCyc, so a group may be only a fragment of its pathway.

1. Phosphoenolpyruvate carboxykinase (PPCK), EC 4.1.1.49
   atp + h2o + oaa <=> adp + co2tot + pep  (cytoplasm)

2. Isocitrate lyase (ICL), EC 4.1.3.1
   icit <=> glx + succ  (cytoplasm)

3. Malate synthase (MALS), EC 2.3.3.9
   accoa + glx + h2o => coa + h + mal-L  (cytoplasm)

4. Inorganic diphosphatase (PPA), EC 3.6.1.1
   h2o + ppi <=> h + 2 pi  (cytoplasm)